Lysine biosynthesis in Serratia fonticola
Subsystem of KBase model GCF_001514455.1, a genome-scale metabolic model of Serratia fonticola. It holds 9 reactions and 7 genes.
The model file names no subsystems; reactions are grouped by the subsystem or pathway that their identifiers have in BiGG, VMH, KEGG or MetaCyc, so a group may be only a fragment of its pathway.

reaction | equation | compartment | EC | gene rule | PMID
rxn03012_c0: rxn03012 | L-2-Amino-6-oxopimelate => H2O + H+ + tetrahydrodipicolinate | cytosol | 3.5.99.- | - | -
rxn03031_c0: Succinyl-CoA:2,3,4,5-tetrahydropyridine-2,6-dicarboxylate N-succinyltransferase | H2O + Succinyl-CoA + tetrahydrodipicolinate <=> CoA + N-Succinyl-L-2-amino-6-oxopimelate | cytosol | 2.3.1.117 | AV650_RS24510 | -
rxn03087_c0: N-Succinyl-L-2,6-diaminoheptanedioate:2-oxoglutarate amino-transferase | 2-Oxoglutarate + N-Succinyl-L-2,6-diaminopimelate <=> L-Glutamate + N-Succinyl-L-2-amino-6-oxopimelate | cytosol | 2.6.1.17 | AV650_RS04885 | -
rxn01973_c0: N-Succinyl-LL-2,6-diaminoheptanedioate amidohydrolase | H2O + N-Succinyl-L-2,6-diaminopimelate <=> Succinate + LL-2,6-Diaminopimelate | cytosol | 3.5.1.18 | AV650_RS22945 | -
rxn01974_c0: LL-2,6-Diaminoheptanedioate 2-epimerase | LL-2,6-Diaminopimelate <=> meso-2,6-Diaminopimelate | cytosol | 5.1.1.7 | AV650_RS01655 | -
rxn02011_c0: UDP-N-acetylmuramoyl-L-alanyl-D-glutamate:(L)-meso-2,6-diaminoheptanedioate gamma-ligase (ADP-forming) | ATP + meso-2,6-Diaminopimelate + UDP-N-acetylmuramoyl-L-alanyl-D-glutamate => ADP + Phosphate + H+ + UDP-N-acetylmuramoyl-L-alanyl-D-gamma-glutamyl-meso-2-6-diaminopimelate | cytosol | 6.3.2.13 | AV650_RS07595 | -
rxn03164_c0: UDP-N-acetylmuramoyl-L-alanyl-D-glutamyl-meso-2,6-diaminoheptanedioate:D-alanyl-D-alanine ligase(ADP-forming) | ATP + Ala-Ala + UDP-N-acetylmuramoyl-L-alanyl-D-gamma-glutamyl-meso-2-6-diaminopimelate => ADP + Phosphate + H+ + UDP-N-acetylmuramoyl-L-alanyl-D-glutamyl-6-carboxy-L-lysyl-D-alanyl- D-alanine | cytosol | 6.3.2.10, 6.3.2.15 | - | -
rxn00313_c0: meso-2,6-diaminoheptanedioate carboxy-lyase (L-lysine-forming) | H+ + meso-2,6-Diaminopimelate => CO2 + L-Lysine | cytosol | 4.1.1.20 | AV650_RS19450 and AV650_RS24760 | -
rxn02929_c0: 2,3,4,5-Tetrahydrodipicolinate:NADP+ oxidoreductase | NADPH + H+ + Dihydrodipicolinate => NADP + tetrahydrodipicolinate | cytosol | 1.3.1.26 | - | -

Genes: AV650_RS01655, AV650_RS07595, AV650_RS19450, AV650_RS24760, AV650_RS04885, AV650_RS24510, AV650_RS22945